Butirosin and neomycin biosynthesis in Synechococcus sp. (strain ATCC 27144 / PCC 6301 / SAUG 1402/1)
Subsystem of Path2Models BMID000000140495, a genome-scale metabolic model of Synechococcus sp. (strain ATCC 27144 / PCC 6301 / SAUG 1402/1). It holds 1 reaction and 2 genes.
The model assigns no subsystems; reactions are grouped by the KEGG pathway of their KEGG reaction, so a group may be only a fragment of its pathway. Arrows are two-way because the pipeline did not curate directions.

1. ATP:D-glucose 6-phosphotransferase (MNXR2720_i), EC 2.7.1.1, 2.7.1.2
   H(+) + beta-D-glucose 6-phosphate(2-) + ADP <-> ATP + D-glucopyranose  (intracellular)
   Genes: syc1291_c or syc1981_c